One subsystem of AGORA2 Escherichia coli EC1864, a genome-scale metabolic model of Escherichia coli EC1864, version 2.01: 27 reactions and 36 genes.

- 5-Dehydro-D-gluconate + H+ + NADPH ⇌ D-gluconate + NADP+ in the cytosol. 5-dehydro-D-gluconate reductase (EC 1.1.1.69), no gene assigned. MetaNetX MNXR7181.
- ATP + D-gluconate → 6-Phospho-D-gluconate + ADP + H+ in the cytosol. gluconokinase (EC 2.7.1.12), encoded by (WP_000108330.1 or ECEC1864_RS04825) or (WP_000108330.1 or ECEC1864_RS04825). Rhea 19436; KEGG R01737; MetaNetX MNXR100390.
- 6-Phospho-D-gluconate → 2-Dehydro-3-deoxy-D-gluconate 6-phosphate + H2O in the cytosol. 6-phosphogluconate dehydratase (EC 4.2.1.12), encoded by 1005549.3.2497_2.peg. MetaNetX MNXR1874.
- 2-Dehydro-3-deoxy-D-gluconate 6-phosphate → Glyceraldehyde 3-phosphate + Pyruvate in the cytosol. 2-dehydro-3-deoxy-phosphogluconate aldolase (EC 4.1.2.14), no gene assigned.
- 2-deoxy-D-ribose 5-phosphate(2-) ⇌ Acetaldehyde + Glyceraldehyde 3-phosphate in the cytosol. 2-Deoxy-D-ribose-5-phosphate acetaldehyde-lyase (EC 4.1.2.4), encoded by ECEC1864_RS24325. MetaNetX MNXR50871.
- Glyceraldehyde 3-phosphate + Sedoheptulose 7-phosphate ⇌ D-Erythrose 4-phosphate + D-Fructose 6-phosphate in the cytosol. Transaldolase (EC 2.2.1.2), encoded by 1005549.3.158_41.peg or 1005549.3.3351_41.peg. KEGG R01827; MetaNetX MNXR104715.
- Sedoheptulose 1,7-bisphosphate ⇌ Dihydroxyacetone phosphate + D-Erythrose 4-phosphate in the cytosol. Sedoheptulose 1,7-bisphosphate D-glyceraldehyde-3-phosphate-lyase (EC 4.1.2.13), encoded by (ECEC1864_RS07170 or ECEC1864_RS31070) or ECEC1864_RS11500 or WP_000440775.1. MetaNetX MNXR2186.
- D-Erythrose 4-phosphate + D-xylulose 5-phosphate(2-) ⇌ D-Fructose 6-phosphate + Glyceraldehyde 3-phosphate in the cytosol. Transketolase (EC 2.2.1.1), encoded by 1005549.3.3352_42.peg or 1005549.3.3858_42.peg. KEGG R01830; MetaNetX MNXR104869.
- H+ + Thiamine diphosphate + D-xylulose 5-phosphate(2-) ⇌ alpha,beta-Dihydroxyethyl-ThDP + Glyceraldehyde 3-phosphate in the cytosol. D-xylulose-5-phosphate:thiamin diphosphate glycolaldehydetransferase, encoded by WP_000006821.1.
- alpha-D-Ribose 5-phosphate + D-xylulose 5-phosphate(2-) ⇌ Glyceraldehyde 3-phosphate + Sedoheptulose 7-phosphate in the cytosol. Transketolase (EC 2.2.1.1), encoded by 1005549.3.3352_42.peg or 1005549.3.3858_42.peg. MetaNetX MNXR104868.
- ATP + Sedoheptulose 7-phosphate → ADP + H+ + Sedoheptulose 1,7-bisphosphate in the cytosol. ATPSedoheptulose 7-phosphate 1-phosphotransferase (EC 2.7.1.11), encoded by ECEC1864_RS02105. MetaNetX MNXR4174.
- 6-Phospho-D-gluconate + NADP+ → CO2 + NADPH + D-ribulose 5-phosphate(2-) in the cytosol. Phosphogluconate Dehydrogenase (EC 1.1.1.351, 1.1.1.44), encoded by 1005549.3.2790_18.peg. Rhea 10119; KEGG R01528; MetaNetX MNXR100389.
- D-ribulose 5-phosphate(2-) ⇌ D-xylulose 5-phosphate(2-) in the cytosol. Ribulose 5-Phosphate 3-Epimerase (EC 5.1.3.1), encoded by ECEC1864_RS05110 or WP_000816280.1. KEGG R01529; MetaNetX MNXR104083.
- alpha-D-Ribose 5-phosphate ⇌ D-ribulose 5-phosphate(2-) in the cytosol. Ribose-5-Phosphate Isomerase (EC 5.3.1.6), no gene assigned. MetaNetX MNXR104084.
- ATP + 2-deoxy-D-ribose → 2-deoxy-D-ribose 5-phosphate(2-) + ADP + H+ in the cytosol. Deoxyribokinase (EC 2.7.1.15), encoded by WP_001300603.1 or ECEC1864_RS02870 or WP_000621641.1. Rhea 30874; KEGG R02750; MetaNetX MNXR97781.
- 2-Deoxy-D-ribose 1-phosphate ⇌ 2-deoxy-D-ribose 5-phosphate(2-) in the cytosol. 2-Deoxy-D-Ribose 1-Phosphate 1, 5-Phosphomutase Ec:5.4.2.7, encoded by (WP_000816471.1 or ECEC1864_RS24315) or ECEC1864_RS00875. MetaNetX MNXR4396.
- D-Glucose 6-phosphate + NADP+ → 6-phospho-D-glucono-1,5-lactone + H+ + NADPH in the cytosol. glucose 6-phosphate dehydrogenase, encoded by WP_000301737.1 or ECEC1864_RS13260.
- 6-phospho-D-glucono-1,5-lactone + H2O → 6-Phospho-D-gluconate + H+ in the cytosol. 6-Phosphogluconolactonase (EC 3.1.1.31), encoded by 1005549.3.994_32.peg. Rhea 12559; KEGG R02035; MetaNetX MNXR102539.
- D-glucose [periplasm] + H2O [periplasm] + Ubiquinone-8 [cytosol] → D-gluconate [periplasm] + H+ [periplasm] + Ubiquinol-8 [cytosol]. Glucose dehydrogenase (ubiquinone-8 as acceptor), periplasmatic, no gene assigned.
- Sedoheptulose + ATP ⇌ Sedoheptulose 1-phosphate + ADP + H+ in the cytosol. ATP:Sedoheptulose 1-Phosphotransferase (EC 2.7.1.3), encoded by ECEC1864_RS01805. KEGG R03819.
- 5-Dehydro-D-gluconate + H+ + NADH ⇌ L-Idonate + NAD+ in the cytosol. L-idonate 5-dehydrogenase (EC 1.1.1.264), no gene assigned. MetaNetX MNXR21918.
- alpha-D-Ribose 1-phosphate ⇌ alpha-D-Ribose 5-phosphate in the cytosol. Phosphopentomutase (EC 5.4.2.-, 5.4.2.2, 5.4.2.7), encoded by (WP_000816471.1 or ECEC1864_RS24315) or (WP_000775783.1 or ECEC1864_RS15825) or ECEC1864_RS00875. MetaNetX MNXR103115.
- ATP + alpha-D-Ribose 5-phosphate ⇌ AMP + H+ + 5-Phospho-alpha-D-ribose 1-diphosphate in the cytosol. Phosphoribosylpyrophosphate Synthetase (EC 2.7.6.1), encoded by ECEC1864_RS16695 or WP_001298109.1. MetaNetX MNXR103215.
- ATP + D-ribose → ADP + H+ + alpha-D-Ribose 5-phosphate in the cytosol. Ribokinase (EC 2.7.1.15), encoded by WP_001300603.1 or ECEC1864_RS02870 or WP_000621641.1. MetaNetX MNXR103431.
- ATP + D-ribulose → ADP + H+ + D-ribulose 5-phosphate(2-) in the cytosol. D-Ribulokinase (EC 2.7.1.47), encoded by (ECEC1864_RS23915 or WP_000951872.1) or (WP_001195634.1 or ECEC1864_RS11465).
- ATP + L-Ribulose → ADP + H+ + L-Ribulose 5-phosphate in the cytosol. L-ribulokinase (L-ribulose) (EC 2.7.1.16), encoded by WP_000951872.1 or ECEC1864_RS23915. MetaNetX MNXR5448.
- ATP + D-xylulose → ADP + H+ + D-xylulose 5-phosphate(2-) in the cytosol. Xylulokinase (EC 2.7.1.17), encoded by ECEC1864_RS04015. KEGG R01639; MetaNetX MNXR105255.

Subsystem: Pentose phosphate pathway